Lipopolysaccharide biosynthesis in Helicobacter pylori P12
Subsystem of AGORA2 Helicobacter pylori P12, a genome-scale metabolic model of Helicobacter pylori P12, version 2.01. It holds 31 reactions and 21 genes.
Reactions are grouped by the subsystem they have in other AGORA2 strains.

- D-Arabinose 5-phosphate + H2O + Phosphoenolpyruvate ⇌ 3-Deoxy-D-manno-octulosonate 8-phosphate + phosphate in the cytoplasm. 3-deoxy-D-manno-octulosonic-acid 8-phosphate synthease, reversible (EC 2.5.1.55), encoded by HPP12_RS00015.
- H2O + 3-Deoxy-D-manno-octulosonate 8-phosphate → 3-Deoxy-D-manno-2-octulosonate + phosphate in the cytoplasm. 3-deoxy-manno-octulosonate-8-phosphatase (EC 3.1.3.45), encoded by WP_000593688.1 or HPP12_RS07990.
- CTP + 3-Deoxy-D-manno-2-octulosonate → CMP-3-deoxy-D-manno-octulosonate + Diphosphate in the cytoplasm. 3-deoxy-manno-octulosonate cytidylyltransferase (EC 2.7.7.38), encoded by WP_000584070.1 or HPP12_RS01200 or WP_000656898.1 or HPP12_RS01115.
- CMP-3-deoxy-D-manno-octulosonate + KDO-lipid IV(A) ⇌ CMP + H+ + KDO(2)-lipid IV(A) in the cytoplasm. 3-deoxy-D-manno-octulosonic acid transferase (EC 2.4.99.13), no gene assigned.
- Dodecanoyl-ACP (n-C12:0ACP) + KDO(2)-lipid IV(A) → acyl carrier protein + KDO(2)-lipid IV(A) with laurate in the cytoplasm. Endotoxin Synthesis (lauroyl transferase) (EC 2.3.1.-), encoded by HPP12_RS01450.
- KDO(2)-lipid IV(A) with laurate + Myristoyl-ACP (n-C14:0ACP) → acyl carrier protein + KDO(2)-lipid (A) in the cytoplasm. Endotoxin Synthesis (myristoyl transferase) (EC 2.3.1.-), no gene assigned.
- ADP-L-glycero-D-manno-heptose + KDO(2)-lipid (A) → ADP + H+ + heptosyl-kdo2-lipidA in the cytoplasm. heptosyltransferase I (LPS core synthesis) (EC 2.4.1.-), encoded by HPP12_RS01445 or WP_000684614.1.
- ADP-L-glycero-D-manno-heptose + heptosyl-kdo2-lipidA → ADP + H+ + heptosyl-heptosyl-kdo2-lipidA in the cytoplasm. heptosyltransferase II (LPS core synthesis) (EC 2.4.1.-), encoded by HPP12_RS06420 or HPP12_RS05900.
- ATP + heptosyl-heptosyl-kdo2-lipidA → ADP + H+ + phospho-heptosyl-heptosyl-kdo2-lipidA in the cytoplasm. LPS heptose kinase I (LPS core synthesis) (EC 2.7.1.166), no gene assigned.
- ADP-L-glycero-D-manno-heptose + phospho-heptosyl-heptosyl-kdo2-lipidA → ADP + H+ + heptosyl-phospho-heptosyl-heptosyl-kdo2-lipidA in the cytoplasm. heptosyltransferase III (LPS core synthesis) (EC 2.4.1.-), no gene assigned.
- ATP + heptosyl-phospho-heptosyl-heptosyl-kdo2-lipidA → ADP + H+ + phospho-heptosyl-phospho-heptosyl-heptosyl-kdo2-lipidA in the cytoplasm. LPS heptose kinase II (LPS core synthesis) (EC 2.7.1.167), no gene assigned.
- CMP-3-deoxy-D-manno-octulosonate + phospho-heptosyl-phospho-heptosyl-heptosyl-kdo2-lipidA → CMP + H+ + kdo-phospho-heptosyl-phospho-heptosyl-heptosyl-kdo2-lipidA in the cytoplasm. 3-deoxy-D-manno-octulosonic acid transferase III (LPS core biosynthesis) (EC 2.4.99.12), no gene assigned.
- dTDP-L-rhamnose + kdo-phospho-heptosyl-phospho-heptosyl-heptosyl-kdo2-lipidA → dTDP + H+ + inner core oligosaccharide lipid A (E coli) in the cytoplasm. rhamnosyltransferase I (LPS core biosynthesis) (EC 2.4.1.-), no gene assigned.
- inner core oligosaccharide lipid A (E coli) + UDPglucose → glucosyl-inner core oligosaccharide lipid A + H+ + UDP in the cytoplasm. glucosyltransferase I (LPS core synthesis) (EC 2.4.1.-), no gene assigned.
- glucosyl-inner core oligosaccharide lipid A + UDPglucose → galactosyl-glucosyl-inner core oligosaccharide lipid A + H+ + UDP in the cytoplasm. galactosyltransferase I (LPS core synthesis) (EC 2.4.1.-), no gene assigned.
- galactosyl-glucosyl-inner core oligosaccharide lipid A + UDPglucose → glucosyl-galactosyl-glucosyl-inner core oligosaccharide lipid A + H+ + UDP in the cytoplasm. glucosyltransferase II (LPS core synthesis) (EC 2.4.1.-), no gene assigned.
- glucosyl-galactosyl-glucosyl-inner core oligosaccharide lipid A + UDPglucose → glucosyl-glucosyl-galactosyl-glucosyl-inner core oligosaccharide lipid A + H+ + UDP in the cytoplasm. glucosyltransferase III (LPS core synthesis) (EC 2.4.1.-), no gene assigned.
- ADP-L-glycero-D-manno-heptose + glucosyl-glucosyl-galactosyl-glucosyl-inner core oligosaccharide lipid A → ADP + core oligosaccharide lipid A + H+ in the cytoplasm. heptosyltransferase IV (LPS core synthesis) (EC 2.4.1.56), no gene assigned.
- CMP-3-deoxy-D-manno-octulosonate + 2,3,23-Tetrakis(beta-hydroxymyristoyl)-D-glucosaminyl-1,6-beta-D-glucosamine 1,4-bisphosphate → CMP + H+ + KDO-lipid IV(A) in the cytoplasm. 3-deoxy-D-manno-octulosonic acid transferase (EC 2.4.99.12), no gene assigned.
- D-Arabinose + Pyruvate → 3-Deoxy-D-manno-2-octulosonate in the cytoplasm. 3-Deoxy-D-manno-octulosonate synthase (EC 4.1.2.23), no gene assigned.
- Sedoheptulose 7-phosphate ⇌ D-Glycero-D-manno-heptose 7-phosphate in the cytoplasm. sedoheptulose 7-phosphate isomerase (reversible) (EC 5.3.1.-), no gene assigned.
- ATP + D-Glycero-D-manno-heptose 7-phosphate → ADP + D-Glycero-D-manno-heptose 1,7-bisphosphate + H+ in the cytoplasm. D-glycero-D-manno-heptose 7-phosphate kinase (EC 2.7.1.167, 2.7.7.70), no gene assigned.
- D-Glycero-D-manno-heptose 1,7-bisphosphate + H2O → D-Glycero-D-manno-heptose 1-phosphate + phosphate in the cytoplasm. D-glycero-D-manno-heptose 1,7-bisphosphate phosphatase (EC 3.1.3.82, 3.1.3.83), encoded by HPP12_RS04370.
- ATP + D-Glycero-D-manno-heptose 1-phosphate + H+ → ADP-D-glycero-D-manno-heptose + Diphosphate in the cytoplasm. D-glycero-D-manno-hepose 1-phosphate adenyltransferase (EC 2.7.1.167, 2.7.7.70), no gene assigned.
- ADP-D-glycero-D-manno-heptose → ADP-L-glycero-D-manno-heptose in the cytoplasm. ADP-D-glycero-D-manno-heptose epimerase (EC 5.1.3.20), encoded by HPP12_RS04365.
- dTDP-4-dehydro-6-deoxy-L-mannose(2-) + H+ + NADPH ⇌ dTDP-L-rhamnose + NADP+ in the cytoplasm. dTDP-4-dehydrorhamnose reductase, reversible (EC 1.1.1.133), no gene assigned.
- H2O + UDP-3-O-(3-hydroxytetradecanoyl)-N-acetylglucosamine → Acetate + UDP-3-O-(3-hydroxytetradecanoyl)-D-glucosamine in the cytoplasm. UDP-3-O-acetylglucosamine deacetylase (EC 3.5.1.108), encoded by HPP12_RS02030 or WP_000815243.1.
- (R)-3-Hydroxytetradecanoyl-[acyl-carrier protein] + UDP-3-O-(3-hydroxytetradecanoyl)-D-glucosamine → acyl carrier protein + H+ + UDP-2,3-bis(3-hydroxytetradecanoyl)glucosamine in the cytoplasm. UDP-3-O-(3-hydroxymyristoyl)glucosamine acyltransferase (EC 2.3.1.191), encoded by HPP12_RS01015.
- 2,3-Bis(3-hydroxytetradecanoyl)-beta-D-glucosaminyl 1-phosphate + UDP-2,3-bis(3-hydroxytetradecanoyl)glucosamine → H+ + Lipid A Disaccharide + UDP in the cytoplasm. Lipid A disaccaride synthase (EC 2.4.1.182), encoded by WP_001142262.1 or HPP12_RS04405.
- ATP + Lipid A Disaccharide → ADP + H+ + 2,3,23-Tetrakis(beta-hydroxymyristoyl)-D-glucosaminyl-1,6-beta-D-glucosamine 1,4-bisphosphate in the cytoplasm. Tetraacyldisaccharide 4kinase (EC 2.7.1.130), encoded by HPP12_RS01680 or WP_000833967.1.
- H2O + UDP-2,3-bis(3-hydroxytetradecanoyl)glucosamine → 2 H+ + 2,3-Bis(3-hydroxytetradecanoyl)-beta-D-glucosaminyl 1-phosphate + UMP in the cytoplasm. UDP-sugar hydrolase (EC 3.6.1.45), no gene assigned.